# Microbial metabolism in diverse environments - Anaplasma marginale Florida
KEGG pathway amf01120
Organism: Anaplasma marginale Florida (Prokaryotes > Bacteria > Alphaproteobacteria > Anaplasma)
Genes are placed on KEGG's reference pathway by orthology. The organism may not use every step.
Class: Pathway map

Pentose phosphate pathway, non-oxidative phase, fructose-6P => ribose-5P (module M00007, complete in this genome)
1. D-Fructose 6-phosphate + D-Glyceraldehyde 3-phosphate <=> D-Erythrose 4-phosphate + D-Xylulose 5-phosphate (R01067, EC 2.2.1.1). Catalysed by transketolase: tktA (AMF_638).
2. D-Erythrose 4-phosphate + D-Fructose 6-phosphate <=> Sedoheptulose 7-phosphate + D-Glyceraldehyde 3-phosphate. Sedoheptulose 7-phosphate + D-Glyceraldehyde 3-phosphate <=> D-Erythrose 4-phosphate + D-Fructose 6-phosphate (R08575, EC 2.2.1.2). Catalysed by transaldolase: AMF_498.
3. Sedoheptulose 7-phosphate + D-Glyceraldehyde 3-phosphate <=> D-Ribose 5-phosphate + D-Xylulose 5-phosphate (R01641, EC 2.2.1.1). Catalysed by transketolase: tktA.
4. D-Xylulose 5-phosphate <=> D-Ribulose 5-phosphate. D-Ribulose 5-phosphate <=> D-Xylulose 5-phosphate (R01529, EC 5.1.3.1). Catalysed by ribulose-phosphate 3-epimerase: rpe (AMF_913).
5. D-Ribulose 5-phosphate <=> D-Ribose 5-phosphate. D-Ribose 5-phosphate <=> D-Ribulose 5-phosphate (R01056, EC 5.3.1.6). Catalysed by ribose 5-phosphate isomerase B: rpiB (AMF_425).

CAM (Crassulacean acid metabolism), light (module M00169, complete in this genome)
1. (S)-Malate <=> Pyruvate + CO2. (S)-Malate + NADP+ <=> Pyruvate + CO2 + NADPH + H+ (R00216, EC 1.1.1.40). Catalysed by malate dehydrogenase (oxaloacetate-decarboxylating)(NADP+): maeB (AMF_020).
2. Pyruvate <=> Phosphoenolpyruvate. ATP + Pyruvate + Orthophosphate <=> AMP + Phosphoenolpyruvate + Diphosphate (R00206, EC 2.7.9.1). Catalysed by pyruvate, orthophosphate dikinase: ppdK (AMF_145).

Reductive pentose phosphate cycle (Calvin cycle) (module M00165, partly present)
1. CO2 + D-Ribulose 1,5-bisphosphate <=> 3-Phospho-D-glycerate. Reaction R00024. No gene is listed for this step.
2. 3-Phospho-D-glycerate <=> 3-Phospho-D-glyceroyl phosphate. ATP + 3-Phospho-D-glycerate <=> ADP + 3-Phospho-D-glyceroyl phosphate (R01512, EC 2.7.2.3). Catalysed by phosphoglycerate kinase: pgk (AMF_1005).
3. 3-Phospho-D-glyceroyl phosphate <=> D-Glyceraldehyde 3-phosphate. D-Glyceraldehyde 3-phosphate + Orthophosphate + NAD+ <=> 3-Phospho-D-glyceroyl phosphate + NADH + H+ (R01061, EC 1.2.1.12). Catalysed by glyceraldehyde 3-phosphate dehydrogenase (phosphorylating): gapA (AMF_968).
4. D-Glyceraldehyde 3-phosphate <=> Glycerone phosphate (R01015, EC 5.3.1.1). Catalysed by triosephosphate isomerase (TIM): tpiA (AMF_416).
5. D-Glyceraldehyde 3-phosphate + Glycerone phosphate <=> D-Fructose 1,6-bisphosphate. D-Fructose 1,6-bisphosphate <=> Glycerone phosphate + D-Glyceraldehyde 3-phosphate (R01068, EC 4.1.2.13). Catalysed by fructose-bisphosphate aldolase, class I: fbaB (AMF_901).
6. D-Fructose 1,6-bisphosphate <=> D-Fructose 6-phosphate. D-Fructose 1,6-bisphosphate + H2O <=> D-Fructose 6-phosphate + Orthophosphate (R00762, EC 3.1.3.11). Catalysed by fructose-1,6-bisphosphatase II: glpX (AMF_738).
7. D-Fructose 6-phosphate + D-Glyceraldehyde 3-phosphate <=> D-Erythrose 4-phosphate + D-Xylulose 5-phosphate. Reaction R01067 (tktA), as in step 1 of module M00007.
8. D-Erythrose 4-phosphate + Glycerone phosphate <=> Sedoheptulose 1,7-bisphosphate. Sedoheptulose 1,7-bisphosphate <=> Glycerone phosphate + D-Erythrose 4-phosphate (R01829, EC 4.1.2.13). Catalysed by fructose-bisphosphate aldolase, class I: fbaB.
9. From the product of step 7: D-Erythrose 4-phosphate + D-Fructose 6-phosphate <=> Sedoheptulose 7-phosphate + D-Glyceraldehyde 3-phosphate. Reaction R08575 (AMF_498), as in step 2 of module M00007.
10. From the product of step 8: Sedoheptulose 1,7-bisphosphate <=> Sedoheptulose 7-phosphate. Reaction R01845. No gene is listed for this step.
11. Sedoheptulose 7-phosphate + D-Glyceraldehyde 3-phosphate <=> D-Ribose 5-phosphate + D-Xylulose 5-phosphate. Reaction R01641 (tktA), as in step 3 of module M00007.
12. D-Ribose 5-phosphate <=> D-Ribulose 5-phosphate. Reaction R01056 (rpiB), as in step 5 of module M00007.
13. From the product of step 11: D-Xylulose 5-phosphate <=> D-Ribulose 5-phosphate. Reaction R01529 (rpe), as in step 4 of module M00007.
14. D-Ribulose 5-phosphate <=> D-Ribulose 1,5-bisphosphate. Reaction R01523. No gene is listed for this step.

Reductive citrate cycle (Arnon-Buchanan cycle) (module M00173, partly present)
1. Acetyl-CoA <=> Pyruvate. Reaction R01196 or R10866. No gene is listed for this step.
2. Pyruvate <=> Phosphoenolpyruvate. Reaction R00206 (ppdK), as in step 2 of module M00169.
3. Phosphoenolpyruvate <=> Oxaloacetate. Reaction R00345. No gene is listed for this step.
4. Oxaloacetate <=> (S)-Malate. (S)-Malate + NAD+ <=> Oxaloacetate + NADH + H+ (R00342, EC 1.1.1.37). Catalysed by malate dehydrogenase: mdh (AMF_421).
5. (S)-Malate <=> Fumarate. (S)-Malate <=> Fumarate + H2O (R01082, EC 4.2.1.2). Catalysed by fumarate hydratase, class II: fumC (AMF_718).
6. Fumarate <=> Succinate. Quinone + Succinate <=> Hydroquinone + Fumarate (R02164, EC 1.3.5.1). Catalysed by succinate dehydrogenase flavoprotein subunit: sdhA (AMF_125); succinate dehydrogenase iron-sulfur subunit: sdhB (AMF_126); succinate dehydrogenase cytochrome b subunit: sdhC (AMF_215); succinate dehydrogenase membrane anchor subunit: sdhD (AMF_217).
7. Succinate <=> Succinyl-CoA. ATP + Succinate + CoA <=> ADP + Orthophosphate + Succinyl-CoA (R00405, EC 6.2.1.5). Catalysed by succinyl-CoA synthetase alpha subunit: sucD (AMF_167); succinyl-CoA synthetase beta subunit: sucC (AMF_168).
8. Succinyl-CoA <=> 2-Oxoglutarate. Reaction R01197. No gene is listed for this step.
9. 2-Oxoglutarate <=> Isocitrate. Isocitrate + NADP+ <=> 2-Oxoglutarate + CO2 + NADPH + H+ (R00267, EC 1.1.1.42). Catalysed by isocitrate dehydrogenase: icd (AMF_855).
10. Isocitrate <=> cis-Aconitate. Isocitrate <=> cis-Aconitate + H2O (R01900, EC 4.2.1.3). Catalysed by aconitate hydratase A / 2-methylisocitrate dehydratase: acnA (AMF_786).
11. cis-Aconitate <=> Citrate. Citrate <=> cis-Aconitate + H2O (R01325, EC 4.2.1.3). Catalysed by aconitate hydratase A / 2-methylisocitrate dehydratase: acnA.
12. Citrate <=> (3S)-Citryl-CoA. Reaction R01322. No gene is listed for this step.
13. (3S)-Citryl-CoA <=> Oxaloacetate + Acetyl-CoA. Reaction R00354. No gene is listed for this step.

Further reactions
- Propanoyl-CoA <=> (S)-Methylmalonyl-CoA. ATP + Propanoyl-CoA + HCO3- <=> ADP + Orthophosphate + (S)-Methylmalonyl-CoA (R01859, EC 6.4.1.3). Catalysed by propionyl-CoA carboxylase alpha subunit: pycA (AMF_614); propionyl-CoA carboxylase beta subunit: pccB (AMF_569).
- Oxaloacetate + Acetyl-CoA <=> Citrate. Citrate + CoA <=> Acetyl-CoA + H2O + Oxaloacetate (R00351, EC 2.3.3.1). Catalysed by citrate synthase: gltA (AMF_896).
- Isocitrate <=> Oxalosuccinate. Isocitrate + NADP+ <=> Oxalosuccinate + NADPH + H+ (R01899, EC 1.1.1.42). Catalysed by isocitrate dehydrogenase: icd.
- Oxalosuccinate <=> 2-Oxoglutarate. Oxalosuccinate <=> 2-Oxoglutarate + CO2 (R00268, EC 1.1.1.42). Catalysed by isocitrate dehydrogenase: icd.
- Glycine <=> L-Serine. 5,10-Methylenetetrahydrofolate + Glycine + H2O <=> Tetrahydrofolate + L-Serine (R00945, EC 2.1.2.1). Catalysed by glycine hydroxymethyltransferase: glyA (AMF_122).
- 2-Phospho-D-glycerate <=> Phosphoenolpyruvate. 2-Phospho-D-glycerate <=> Phosphoenolpyruvate + H2O (R00658, EC 4.2.1.11). Catalysed by enolase 1/2/3: eno (AMF_448).
- 10-Formyltetrahydrofolate <=> 5,10-Methenyltetrahydrofolate. 5,10-Methenyltetrahydrofolate + H2O <=> 10-Formyltetrahydrofolate + H+ (R01655, EC 3.5.4.9). Catalysed by methylenetetrahydrofolate dehydrogenase (NADP+) / methenyltetrahydrofolate cyclohydrolase: folD (AMF_134).
- 5,10-Methenyltetrahydrofolate <=> 5,10-Methylenetetrahydrofolate. 5,10-Methylenetetrahydrofolate + NADP+ <=> 5,10-Methenyltetrahydrofolate + NADPH (R01220, EC 1.5.1.5). Catalysed by methylenetetrahydrofolate dehydrogenase (NADP+) / methenyltetrahydrofolate cyclohydrolase: folD.
- (2R)-3-Sulfolactate <=> 3-Sulfopyruvate. (2R)-3-Sulfolactate + NAD+ <=> 3-Sulfopyruvate + NADH + H+ (R07136, EC 1.1.1.37). Catalysed by malate dehydrogenase: mdh.
- L-Aspartate <=> 4-Phospho-L-aspartate. ATP + L-Aspartate <=> ADP + 4-Phospho-L-aspartate (R00480, EC 2.7.2.4). Catalysed by aspartate kinase: lysC (AMF_764).
- 4-Phospho-L-aspartate <=> L-Aspartate 4-semialdehyde. L-Aspartate 4-semialdehyde + Orthophosphate + NADP+ <=> 4-Phospho-L-aspartate + NADPH + H+ (R02291, EC 1.2.1.11). Catalysed by aspartate-semialdehyde dehydrogenase: asd (AMF_965).
- (Z)-But-2-ene-1,2,3-tricarboxylate <=> (2S,3R)-3-Hydroxybutane-1,2,3-tricarboxylate. (2S,3R)-3-Hydroxybutane-1,2,3-tricarboxylate <=> (Z)-But-2-ene-1,2,3-tricarboxylate + H2O (R04425, EC 4.2.1.99). Catalysed by aconitate hydratase A / 2-methylisocitrate dehydratase: acnA.
- Pyruvate <=> Acetyl-CoA. Pyruvate + CoA + NAD+ <=> Acetyl-CoA + CO2 + NADH + H+ (R00209, EC 1.2.1.104). Catalysed by pyruvate dehydrogenase E1 component subunit alpha: pdhA (AMF_071); pyruvate dehydrogenase E1 component subunit beta: pdhB (AMF_1025); dihydrolipoyl dehydrogenase: pdhD (AMF_156), lpdA (AMF_591); pyruvate dehydrogenase E2 component (dihydrolipoyllysine-residue acetyltransferase): pdhC (AMF_900).
- L-Glutamate <=> 2-Oxoglutarate. L-Glutamate + NAD+ + H2O <=> 2-Oxoglutarate + Ammonia + NADH + H+ (R00243, EC 1.4.1.2). Catalysed by glutamate dehydrogenase: gdh (AMF_352).
- 2-Oxoglutarate <=> Succinyl-CoA. 2-Oxoglutarate + CoA + NAD+ <=> Succinyl-CoA + CO2 + NADH + H+ (R08549, EC 1.2.1.105). Catalysed by 2-oxoglutarate dehydrogenase E1 component: sucA (AMF_295); dihydrolipoyl dehydrogenase: pdhD, lpdA; 2-oxoglutarate dehydrogenase E2 component (dihydrolipoamide succinyltransferase): sucB (AMF_821).
- L-Glutamate <=> L-Glutamyl-tRNA(Glu). tRNA(Glu) + L-Glutamate + ATP <=> L-Glutamyl-tRNA(Glu) + Diphosphate + AMP (R05578, EC 6.1.1.17). Catalysed by glutamyl-tRNA synthetase: gltX (AMF_030), gltX2 (AMF_572).
- 5-Aminolevulinate <=> Porphobilinogen. 2 5-Aminolevulinate <=> Porphobilinogen + 2 H2O (R00036, EC 4.2.1.24). Catalysed by porphobilinogen synthase: hemB (AMF_306).
- Porphobilinogen <=> Hydroxymethylbilane. 4 Porphobilinogen + H2O <=> Hydroxymethylbilane + 4 Ammonia (R00084, EC 2.5.1.61). Catalysed by hydroxymethylbilane synthase: hemC (AMF_523).
- Hydroxymethylbilane <=> Uroporphyrinogen III. Hydroxymethylbilane <=> Uroporphyrinogen III + H2O (R03165, EC 4.2.1.75). Catalysed by uroporphyrinogen-III synthase: hemD (AMF_620).
- D-Ribose 5-phosphate <=> 5-Phospho-alpha-D-ribose 1-diphosphate. ATP + D-Ribose 5-phosphate <=> AMP + 5-Phospho-alpha-D-ribose 1-diphosphate (R01049, EC 2.7.6.1). Catalysed by ribose-phosphate pyrophosphokinase: prsA (AMF_784).
- L-Serine <=> 5,10-Methylenetetrahydromethanopterin. L-Serine + 5,6,7,8-Tetrahydromethanopterin <=> 5,10-Methylenetetrahydromethanopterin + Glycine + H2O (R09099, EC 2.1.2.1). Catalysed by glycine hydroxymethyltransferase: glyA.
- 2-Phospho-D-glycerate <=> 3-Phospho-D-glycerate (R01518, EC 5.4.2.12). Catalysed by 2,3-bisphosphoglycerate-independent phosphoglycerate mutase: yibO (AMF_594).
- 4-Hydroxybenzoate <=> Phenol. 4-Hydroxybenzoate <=> Phenol + CO2 (R01238, EC 4.1.1.61). Catalysed by flavin prenyltransferase: ubiX (AMF_481).
- L-Aspartate 4-semialdehyde <=> (2S,4S)-4-Hydroxy-2,3,4,5-tetrahydrodipicolinate. L-Aspartate 4-semialdehyde + Pyruvate <=> (2S,4S)-4-Hydroxy-2,3,4,5-tetrahydrodipicolinate + H2O (R10147, EC 4.3.3.7). Catalysed by 4-hydroxy-tetrahydrodipicolinate synthase: dapA (AMF_297).
- Ammonia <=> L-Glutamine. ATP + L-Glutamate + Ammonia <=> ADP + Orthophosphate + L-Glutamine (R00253, EC 6.3.1.2). Catalysed by glutamine synthetase: glnA (AMF_162), glnA (AMF_907).
- D-Fructose 1-phosphate <=> Glycerone phosphate. D-Fructose 1-phosphate <=> Glycerone phosphate + D-Glyceraldehyde (R02568, EC 4.1.2.13). Catalysed by fructose-bisphosphate aldolase, class I: fbaB.
- Pyridoxamine <=> Pyridoxal. Pyridoxamine + H2O + Oxygen <=> Pyridoxal + Ammonia + Hydrogen peroxide (R01710, EC 1.4.3.5). Catalysed by pyridoxamine 5'-phosphate oxidase: pdxH (AMF_207).
- Pyridoxine <=> Pyridoxal. Pyridoxine + Oxygen <=> Pyridoxal + Hydrogen peroxide (R01711, EC 1.4.3.5). Catalysed by pyridoxamine 5'-phosphate oxidase: pdxH.
- N-Succinyl-LL-2,6-diaminoheptanedioate <=> LL-2,6-Diaminoheptanedioate. N-Succinyl-LL-2,6-diaminoheptanedioate + H2O <=> Succinate + LL-2,6-Diaminoheptanedioate (R02734, EC 3.5.1.18). Catalysed by succinyl-diaminopimelate desuccinylase: dapE (AMF_1021).
- LL-2,6-Diaminoheptanedioate <=> meso-2,6-Diaminoheptanedioate (R02735, EC 5.1.1.7). Catalysed by diaminopimelate epimerase: dapF (AMF_1002).
- D-Allose 6-phosphate <=> D-Allulose 6-phosphate (R09030, EC 5.3.1.6). Catalysed by ribose 5-phosphate isomerase B: rpiB.
- 2,3,4,5-Tetrahydrodipicolinate <=> (2S,4S)-4-Hydroxy-2,3,4,5-tetrahydrodipicolinate. 2,3,4,5-Tetrahydrodipicolinate + NAD+ + H2O <=> (2S,4S)-4-Hydroxy-2,3,4,5-tetrahydrodipicolinate + NADH + H+ (R04198, EC 1.17.1.8). Catalysed by 4-hydroxy-tetrahydrodipicolinate reductase: dapB (AMF_656).
- 2,3,4,5-Tetrahydrodipicolinate <=> (2S,4S)-4-Hydroxy-2,3,4,5-tetrahydrodipicolinate. 2,3,4,5-Tetrahydrodipicolinate + NADP+ + H2O <=> (2S,4S)-4-Hydroxy-2,3,4,5-tetrahydrodipicolinate + NADPH + H+ (R04199, EC 1.17.1.8). Catalysed by 4-hydroxy-tetrahydrodipicolinate reductase: dapB.
- 2,3,4,5-Tetrahydrodipicolinate <=> N-Succinyl-2-L-amino-6-oxoheptanedioate. Succinyl-CoA + 2,3,4,5-Tetrahydrodipicolinate + H2O <=> CoA + N-Succinyl-2-L-amino-6-oxoheptanedioate (R04365, EC 2.3.1.117). Catalysed by 2,3,4,5-tetrahydropyridine-2,6-dicarboxylate N-succinyltransferase: dapD (AMF_1009).
- N-Succinyl-LL-2,6-diaminoheptanedioate <=> N-Succinyl-2-L-amino-6-oxoheptanedioate. N-Succinyl-LL-2,6-diaminoheptanedioate + 2-Oxoglutarate <=> N-Succinyl-2-L-amino-6-oxoheptanedioate + L-Glutamate (R04475, EC 2.6.1.17). Catalysed by acetylornithine/N-succinyldiaminopimelate aminotransferase: argD (AMF_243).

Modules complete in this genome
- Pentose phosphate pathway, non-oxidative phase, fructose-6P => ribose-5P (M00007)
- CAM (Crassulacean acid metabolism), light (M00169)
